CA2 (SystemsBioinformatics/pub-data): Arginine and proline metabolism
Organism: Lactiplantibacillus plantarum WCFS1
26 reactions and 20 genes.
The model file names no subsystems; reactions are grouped by the subsystem or pathway that their identifiers have in BiGG, VMH, KEGG or MetaCyc, so a group may be only a fragment of its pathway.

reaction | equation | compartment | EC | gene rule | PMID
Acetylornithine transaminase | 2-Oxoglutarate + N2-Acetyl-L-ornithine <=> L-Glutamate + N-Acetyl-L-glutamate 5-semialdehyde | cytosol | 2.6.1.11 | lp_0531 | -
N-acetyl-g-glutamyl-phosphate reductase | Phosphate + Nicotinamide adenine dinucleotide phosphate + N-Acetyl-L-glutamate 5-semialdehyde <=> H+ + Nicotinamide adenine dinucleotide phosphate - reduced + N-Acetyl-L-glutamyl 5-phosphate | cytosol | 1.2.1.38 | lp_0487 or lp_0528 | -
N-acetylornithine deacetylase | H2O + N-Acetyl-L-glutamate 5-semialdehyde => Acetate + L-Glutamate 5-semialdehyde | cytosol | - | - | -
L-glutamate 5-semialdehyde dehydratase (spontaneous) | L-Glutamate 5-semialdehyde => H2O + H+ + 1-Pyrroline-5-carboxylate | cytosol | - | none (spontaneous) | -
Pyrroline-5-carboxylate reductase | 2 H+ + Nicotinamide adenine dinucleotide phosphate - reduced + 1-Pyrroline-5-carboxylate => Nicotinamide adenine dinucleotide phosphate + L-Proline | cytosol | 1.5.1.2 | lp_0561 | -
Pyrroline-5-carboxylate reductase(nadh) | 2 H+ + Nicotinamide adenine dinucleotide - reduced + 1-Pyrroline-5-carboxylate => Nicotinamide adenine dinucleotide + L-Proline | cytosol | 1.5.99.8 | lp_0561 | -
N-acetylglutamate synthase | L-Glutamate + Acetyl-CoA => H+ + Coenzyme A + N-Acetyl-L-glutamate | cytosol | 2.3.1.1 | lp_0529 | -
Acetylglutamate kinase | ATP + N-Acetyl-L-glutamate => ADP + N-Acetyl-L-glutamyl 5-phosphate | cytosol | 2.7.2.8 | lp_0488 or lp_0530 | -
Glutamate 5-kinase | ATP + L-Glutamate => ADP + L-Glutamate 5-phosphate | cytosol | 2.7.2.11 | lp_0016 | -
Glutamate-5-semialdehyde dehydrogenase | H+ + Nicotinamide adenine dinucleotide phosphate - reduced + L-Glutamate 5-phosphate => Phosphate + Nicotinamide adenine dinucleotide phosphate + L-Glutamate 5-semialdehyde | cytosol | 1.2.1.41 | lp_0017 | -
Adenosylmethionine decarboxylase | H+ + S-Adenosyl-L-methionine => CO2 + S-Adenosylmethioninamine | cytosol | 4.1.1.50 | - | -
Spermidine synthase | S-Adenosylmethioninamine + Putrescine => H+ + 5-Methylthioadenosine + Spermidine | cytosol | 2.5.1.16 | - | -
Methylthioadenosine nucleosidase | H2O + 5-Methylthioadenosine => Adenine + 5-Methylthio-D-ribose | cytosol | 3.2.2.9 | lp_2181 | -
5-methylthioribose kinase | ATP + 5-Methylthio-D-ribose => ADP + H+ + 5-Methylthio-5-deoxy-D-ribose 1-phosphate | cytosol | 2.7.1.100 | - | -
5-methylthioribose-1-phosphate isomerase | 5-Methylthio-5-deoxy-D-ribose 1-phosphate <=> 5-Methylthio-5-deoxy-D-ribulose 1-phosphate | cytosol | 5.3.1.23 | - | -
5-Methylthio-5-deoxy-D-ribulose 1-phosphate dehydratase | 5-Methylthio-5-deoxy-D-ribulose 1-phosphate => H2O + 2,3-diketo-5-methylthio-1-phosphopentane | cytosol | 4.2.1.109 | - | -
2,3-diketo-5-methylthio-1-phosphopentane degradation reaction | 3 H2O + 2 Nicotinamide adenine dinucleotide + 2,3-diketo-5-methylthio-1-phosphopentane => Phosphate + 4 H+ + 2 Nicotinamide adenine dinucleotide - reduced + Formate + 2-keto-4-methylthiobutyrate | cytosol | - | - | -
Carbamoyl-phosphate synthase (glutamine-hydrolysing) | 2 ATP + H2O + Bicarbonate + L-Glutamine => 2 ADP + L-Glutamate + Phosphate + 2 H+ + Carbamoyl phosphate | cytosol | 6.3.5.5 | lp_0527 or (lp_0527 and lp_1784) or (lp_2700 and lp_2701) | -
Ornithine carbamoyltransferase | Ornithine + Carbamoyl phosphate <=> Phosphate + H+ + L-Citrulline | cytosol | 2.1.3.3 | lp_0532 | -
Argininosuccinate synthase | ATP + L-Aspartate + L-Citrulline => H+ + AMP + Diphosphate + N(omega)-(L-Arginino)succinate | cytosol | 6.3.4.5 | lp_0775 | -
Argininosuccinate lyase | N(omega)-(L-Arginino)succinate <=> Fumarate + L-Arginine | cytosol | 4.3.2.1 | lp_0776 | -
Putrescine Transaminase | 2-Oxoglutarate + Putrescine => L-Glutamate + 4-Aminobutanal | cytosol | 2.6.1.82 | - | -
Aminobutyraldehyde dehydrogenase | H2O + Nicotinamide adenine dinucleotide + 4-Aminobutanal => 2 H+ + Nicotinamide adenine dinucleotide - reduced + 4-Aminobutanoate | cytosol | 1.2.1.3 | lp_0047 | -
4-aminobutyrate transaminase | 2-Oxoglutarate + 4-Aminobutanoate => L-Glutamate + Succinic semialdehyde | cytosol | 2.6.1.19 | lp_1721 | -
Succinate-semialdehyde dehydrogenase (NAD) | H2O + Nicotinamide adenine dinucleotide + Succinic semialdehyde => 2 H+ + Nicotinamide adenine dinucleotide - reduced + Succinate | cytosol | 1.2.1.24 | lp_3092 | -
Succinate-semialdehyde dehydrogenase (NADP) | H2O + Nicotinamide adenine dinucleotide phosphate + Succinic semialdehyde => 2 H+ + Nicotinamide adenine dinucleotide phosphate - reduced + Succinate | cytosol | 1.2.1.79 | lp_3092 | -